AGORA2 Enterococcus raffinosus DSM 5633: Aminosugar metabolism
Organism: Enterococcus raffinosus DSM 5633
12 reactions and 16 genes.

1. Hexosaminidase, EC 3.2.1.52
   N,N-diacetylchitobiose + H2O ⇌ 2 N-acetyl-D-glucosamine  (cytosol)
   Genes: RV13_RS05600

2. UDP-N-Acetylglucosamine Diphosphorylase, EC 2.7.7.23
   N-Acetyl-D-glucosamine 1-phosphate + H+ + UTP → Diphosphate + UDP-N-acetyl-alpha-D-glucosamine(2-)  (cytosol)
   Genes: RV13_RS11820 and RV13_RS11820

3. UDP-N-acetylglucosamine 2-epimerase, EC 5.1.3.14
   UDP-N-acetyl-alpha-D-glucosamine(2-) ⇌ UDP-N-acetyl-D-mannosamine  (cytosol)
   Genes: RV13_RS09740 or RV13_RS00565

4. beta-1,4-N-acetylmannosaminyltransferase, EC 2.4.1.187
   UDP-N-acetyl-D-mannosamine + Undecaprenyl diphospho N-acetyl-glucosamine ⇌ N-Acetyl-beta-D-mannosaminyl-1,4-N-acetyl-D- glucosaminyldiphosphoundecaprenol + H+ + UDP  (cytosol)
   Genes: RV13_RS09780

5. UDP-N-acetyl-D-glucosamine 2-epimerase (Hydrolysis), EC 3.2.1.183, 5.1.3.14, 5.1.3.7
   H2O + UDP-N-acetyl-alpha-D-glucosamine(2-) ⇌ N-acetyl-D-mannosamine + H+ + UDP  (cytosol)
   Genes: RV13_RS09740 or RV13_RS00565

6. N-Acetyl-D-Mannosamine Kinase, EC 2.7.1.60
   N-acetyl-D-mannosamine + ATP → N-acetyl-D-mannosamine 6-phosphate(2-) + ADP + H+  (cytosol)
   Genes: RV13_RS14315

7. N-acetylmannosamine 6-phosphate epimerase, EC 5.1.3.9
   N-acetyl-D-mannosamine 6-phosphate(2-) ⇌ N-acetyl-D-glucosamine 6-phosphate(2-)  (cytosol)
   Genes: RV13_RS05970 or RV13_RS12095

8. N-Acetylglucosamine-6-Phosphate Deacetylase, EC 3.5.1.25
   N-acetyl-D-glucosamine 6-phosphate(2-) + H2O → Acetate + D-Glucosamine 6-phosphate  (cytosol)
   Genes: RV13_RS08165

9. Glucosamine-6-Phosphate Deaminase, EC 3.5.99.6
   D-Glucosamine 6-phosphate + H2O → D-Fructose 6-phosphate + Ammonium  (cytosol)
   Genes: RV13_RS06985 or RV13_RS14875

10. Glutamine-Fructose-6-Phosphate Transaminase, EC 2.6.1.16
   D-Fructose 6-phosphate + L-glutamine → D-Glucosamine 6-phosphate + L-glutamate  (cytosol)
   Genes: RV13_RS07765

11. UDP-N-Acetylglucosamine 4-Epimerase, EC 5.1.3.7
   UDP-N-acetyl-alpha-D-glucosamine(2-) ⇌ UDP-N-acetyl-D-galactosamine(2-)  (cytosol)
   Genes: RV13_RS08770 or RV13_RS07345

12. UDP-N-acetylglucosamine 1-carboxyvinyltransferase (EC 2.5.1.7)
   Phosphoenolpyruvate + UDP-N-acetyl-alpha-D-glucosamine(2-) ⇌ phosphate + UDP-N-acetyl-3-O-(1-carboxyvinyl)-D-glucosamine  (cytosol)
   Genes: RV13_RS03545 or RV13_RS13825